AGORA2 Bacteroides vulgatus ATCC 8482: Phenylalanine metabolism
Organism: Bacteroides vulgatus ATCC 8482
12 reactions and 15 genes.

- D-Erythrose 4-phosphate + H2O + Phosphoenolpyruvate -> 2-Dehydro-3-deoxy-D-arabino-heptonate 7-phosphate + phosphate in the cytosol. 3-deoxy-D-arabino-heptulosonate 7-phosphate synthetase (EC 4.1.2.15), encoded by 435590.12.peg.2205.
- 2-Dehydro-3-deoxy-D-arabino-heptonate 7-phosphate -> 3-Dehydroquinate + phosphate in the cytosol. 3-dehydroquinate synthase (EC 4.2.3.4), encoded by 435590.12.peg.2032.
- 3-Dehydroquinate -> 3-Dehydroshikimate + H2O in the cytosol. 3-dehydroquinate dehydratase, irreversible (EC 4.2.1.10), encoded by 435590.12.peg.925.
- 3-Dehydroshikimate + H+ + NADPH <-> NADP+ + Shikimate in the cytosol. shikimate dehydrogenase (EC 1.1.1.25), encoded by 435590.12.peg.2706.
- ATP + Shikimate -> ADP + H+ + Shikimate 5-phosphate in the cytosol. shikimate kinase (EC 2.7.1.71), encoded by 435590.9.1389_1.peg.
- Phosphoenolpyruvate + Shikimate 5-phosphate <-> 5-O-(1-Carboxyvinyl)-3-phosphoshikimate + phosphate in the cytosol. 3-phosphoshikimate 1-carboxyvinyltransferase (EC 2.5.1.19), encoded by 435590.9.1961_6.peg.
- 5-O-(1-Carboxyvinyl)-3-phosphoshikimate -> chorismate + phosphate in the cytosol. chorismate synthase (EC 4.2.3.5), encoded by 435590.9.2618.peg.
- chorismate -> Prephenate in the cytosol. chorismate mutase (EC 5.4.99.5), encoded by 435590.9.2133.peg.
- L-Arogenate + Oxaloacetate <-> L-aspartate + Prephenate in the cytosol. L-arogenate:2-oxoglutarate aminotransferase (EC 2.6.1.57), encoded by 435590.9.148_21.peg or 435590.9.2134_21_16.peg or 435590.9.2134_21_16.peg or 435590.9.2440_20.peg or 435590.9.910_20.peg.
- H+ + Prephenate -> CO2 + H2O + keto-phenylpyruvate in the cytosol. prephenate dehydratase (EC 4.2.1.51), encoded by 435590.9.2135_13.peg.
- 2-Oxoglutarate + L-phenylalanine <-> L-glutamate + keto-phenylpyruvate in the cytosol. Phenylalanine Transaminase (EC 2.6.1.1, 2.6.1.42, 2.6.1.5, 2.6.1.57, 2.6.1.58, 2.6.1.9), encoded by 435590.9.148_21.peg or 435590.9.2134_21_16.peg or 435590.9.2134_21_16.peg or 435590.9.2440_20.peg or 435590.9.910_20.peg.
- 4-Hydroxy-2-oxopentanoate -> Acetaldehyde + Pyruvate in the cytosol. 4-hydroxy-2-oxopentanoate aldolase (EC 4.1.3.39), encoded by 435590.12.peg.2831 or 435590.12.peg.4303.

Genes: 435590.9.2133.peg, 435590.9.2618.peg, 435590.12.peg.2205, 435590.12.peg.2032, 435590.12.peg.925, 435590.12.peg.2831, 435590.12.peg.4303, 435590.9.148_21.peg, 435590.9.2134_21_16.peg, 435590.9.2440_20.peg, 435590.9.910_20.peg, 435590.9.2135_13.peg, 435590.9.1961_6.peg, 435590.12.peg.2706, 435590.9.1389_1.peg